One subsystem of Path2Models BMID000000142726, a genome-scale metabolic model of Streptococcus pyogenes M1 476: 7 reactions and 2 genes.
The model assigns no subsystems; reactions are grouped by the KEGG pathway of their KEGG reaction, so a group may be only a fragment of its pathway. Arrows are two-way because the pipeline did not curate directions.

reaction | equation | compartment | EC | gene rule | PMID
L-Valine:pyruvate aminotransferase | 3-methyl-2-oxobutanoate + L-alanine zwitterion <=> L-valine zwitterion + pyruvate | intracellular | 2.6.1.66 | M1GAS476_1591 or M1GAS476_0776 | -
L-Valine:2-oxoglutarate aminotransferase | 3-methyl-2-oxobutanoate + L-glutamate <=> L-valine zwitterion + 2-oxoglutarate | intracellular | 2.6.1.42, 2.6.1.6 | M1GAS476_0776 or M1GAS476_1591 | -
L-Isoleucine:2-oxoglutarate aminotransferase | 2-oxoglutarate + L-isoleucine zwitterion <=> (S)-3-methyl-2-oxovalerate + L-glutamate | intracellular | 2.6.1.42, 2.6.1.67 | M1GAS476_0776 | -
L-Isoleucine:NAD+ oxidoreductase(deaminating) | H2O + L-isoleucine zwitterion + NAD(+) <=> H(+) + NADH(2-) + NH4(+) + (S)-3-methyl-2-oxovalerate | intracellular | 1.4.1.9 | M1GAS476_0776 | -
L-leucine:NAD+ oxidoreductase (deaminating) | H(+) + NADH(2-) + NH4(+) + 4-methyl-2-oxopentanoate <=> L-leucine zwitterion + H2O + NAD(+) | intracellular | 1.4.1.9 | M1GAS476_0776 | -
L-Leucine:2-oxoglutarate aminotransferase | 4-methyl-2-oxopentanoate + L-glutamate <=> L-leucine zwitterion + 2-oxoglutarate | intracellular | 2.6.1.42, 2.6.1.6, 2.6.1.67 | M1GAS476_0776 | -
L-Valine:NAD+ oxidoreductase(deaminating) | H(+) + NADH(2-) + NH4(+) + 3-methyl-2-oxobutanoate <=> L-valine zwitterion + H2O + NAD(+) | intracellular | 1.4.1.23, 1.4.1.9 | M1GAS476_0776 or M1GAS476_1591 | -

Genes: M1GAS476_0776, M1GAS476_1591

Subsystem: Valine, leucine and isoleucine biosynthesis